Galactose metabolism in Streptococcus agalactiae STIR CD 26
Subsystem of AGORA2 Streptococcus agalactiae STIR CD 26, a genome-scale metabolic model of Streptococcus agalactiae STIR CD 26, version 2.01. It holds 8 reactions and 12 genes.

1. 2-dehydro-3-deoxy-6-phosphogalactonate aldolase (DDPGALA), EC 4.1.2.21
   2-Dehydro-3-deoxy-D-galactonate 6-phosphate <-> Glyceraldehyde 3-phosphate + Pyruvate  (cytosol)
   Genes: WP_000358074.1 or SAG0130_RS111805

2. Tagatose-bisphosphate aldolase (TGBPA), EC 4.1.2.40
   D-Tagatose 1,6-biphosphate <-> Dihydroxyacetone phosphate + Glyceraldehyde 3-phosphate  (cytosol)
   Genes: SAG0130_RS118690

3. galactose-6-phosphate isomerase (GAL6PI), EC 5.3.1.26
   6-Phospho-D-galactose <-> D-Tagatose 6-phosphate  (cytosol)
   Genes: SAG0130_RS118705 or SAG0130_RS118700

4. Galactokinase (GALK), EC 2.7.1.6
   ATP + D-Galactose -> ADP + D-galactopyranose 1-phosphate + H+  (cytosol)

5. Galactose-1-Phosphate Uridylyltransferase (GALT), EC 2.7.7.10, 2.7.7.64
   D-galactopyranose 1-phosphate + H+ + UTP <-> Diphosphate + UDP-D-galactose(2-)  (cytosol)
   Genes: SAG0130_RS118500 or WP_000978442.1 or SAG0130_RS113620

6. UDPglucose 4-Epimerase (UDPG4E), EC 5.1.3.2
   UDPglucose <-> UDP-D-galactose(2-)  (cytosol)
   Genes: SAG0130_RS118665 or SAG0130_RS118495

7. UDPglucose-Hexose-1-Phosphate Uridylyltransferase (UGLT), EC 2.7.7.12
   D-galactopyranose 1-phosphate + UDPglucose <-> D-Glucose 1-phosphate + UDP-D-galactose(2-)  (cytosol)

8. UTP-Glucose-1-Phosphate Uridylyltransferase (GALU), EC 2.7.7.9
   D-Glucose 1-phosphate + H+ + UTP <-> Diphosphate + UDPglucose  (cytosol)
   Genes: WP_000868274.1 or SAG0130_RS116380

Genes: WP_000358074.1, SAG0130_RS111805, SAG0130_RS118705, SAG0130_RS118700, SAG0130_RS118500, WP_000978442.1, SAG0130_RS113620, WP_000868274.1, SAG0130_RS116380, SAG0130_RS118690, SAG0130_RS118665, SAG0130_RS118495